One subsystem of Lactobacillus delbrueckii subsp. bulgaricus PB2003/044-T3-4 (Tjmoutinho/Lactobacillus), a genome-scale metabolic model of Lactobacillus delbrueckii subsp. bulgaricus: 7 reactions and 4 genes.
The model file names no subsystems; reactions are grouped by the subsystem or pathway that their identifiers have in BiGG, VMH, KEGG or MetaCyc, so a group may be only a fragment of its pathway.

- H2O + N-acetyl-LL-2,6-diaminopimelate <=> Acetate + LL-2,6-Diaminopimelate in the cytosol. N6-Acetyl-LL-2,6-diaminoheptanedioate amidohydrolase (EC 3.5.1.47), encoded by 784613_._4_._peg_._1529.
- LL-2,6-Diaminopimelate <=> meso-2,6-Diaminopimelate in the cytosol. LL-2,6-Diaminoheptanedioate 2-epimerase (EC 5.1.1.7), encoded by 784613_._4_._peg_._1532.
- H+ + meso-2,6-Diaminopimelate => CO2 + L-Lysine in the cytosol. meso-2,6-diaminoheptanedioate carboxy-lyase (L-lysine-forming) (EC 4.1.1.20), encoded by 784613_._4_._peg_._1010.
- ATP + meso-2,6-Diaminopimelate + UDP-N-acetylmuramoyl-L-alanyl-D-glutamate => ADP + Phosphate + H+ + UDP-N-acetylmuramoyl-L-alanyl-D-gamma-glutamyl-meso-2-6-diaminopimelate in the cytosol. UDP-N-acetylmuramoyl-L-alanyl-D-glutamate:(L)-meso-2,6-diaminoheptanedioate gamma-ligase (ADP-forming) (EC 6.3.2.13), no gene assigned.
- ATP + Ala-Ala + UDP-N-acetylmuramoyl-L-alanyl-D-gamma-glutamyl-meso-2-6-diaminopimelate => ADP + Phosphate + H+ + UDP-N-acetylmuramoyl-L-alanyl-D-glutamyl-6-carboxy-L-lysyl-D-alanyl- D-alanine in the cytosol. UDP-N-acetylmuramoyl-L-alanyl-D-glutamyl-meso-2,6-diaminoheptanedioate:D-alanyl-D-alanine ligase(ADP-forming) (EC 6.3.2.10, 6.3.2.15), no gene assigned.
- L-2-Amino-6-oxopimelate => H2O + H+ + tetrahydrodipicolinate in the cytosol. rxn03012 (EC 3.5.99.-), no gene assigned.
- H2O + Acetyl-CoA + tetrahydrodipicolinate <=> CoA + L-2-Acetamido-6-oxopimelate in the cytosol. Acetyl-CoA:L-2,3,4,5-tetrahydrodipicolinate N2-acetyltransferase (EC 2.3.1.89), encoded by 784613_._4_._peg_._1530.

Genes: 784613_._4_._peg_._1530, 784613_._4_._peg_._1532, 784613_._4_._peg_._1529, 784613_._4_._peg_._1010

Subsystem: Lysine biosynthesis